Organism: Bos taurus
Category: Metabolic

## Summary
A triglyceride (TG, triacylglycerol, TAG, or triacylglyceride) is an ester derived from glycerol and three fatty acids. Triglycerides are the main constituents of body fat in humans and other animals, as well as vegetable fat. They are also present in the blood to enable the bidirectional transference of adipose fat and blood glucose from the liver, and are a major component of human skin oils (Wikipedia). De novo biosynthesis of triglycerides is also known as the phosphatidic acid pathway, and it is mainly associated with the liver and adipose tissue. All membrane-localized enzymes are coloured dark green in the image. First, dihydroxyacetone phosphate (or glycerone phosphate) from glycolysis is used by the cytosolic enzyme glycerol-3-phosphate dehydrogenase [NAD(+)] to synthesize sn-glycerol 3-phosphate. Second, the mitochondrial outer membrane enzyme glycerol-3-phosphate acyltransferase esterifies an acyl-group to the sn-1 position of sn-glycerol 3-phosphate to form 1-acyl-sn-glycerol 3-phosphate (lysophosphatidic acid or LPA). The next three steps are localized to the endoplasmic reticulum membrane. The enzyme 1-acyl-sn-glycerol-3-phosphate acyltransferase converts LPA into phosphatidic acid (1,2-diacyl-sn-glycerol 3-phosphate) by esterifying an acyl-group to the sn-2 position of the glycerol backbone. Next, magnesium-dependent phosphatidate phosphatase catalyzes the conversion of phosphatidic acid into diacylglycerol. Last, the enzyme diacylglycerol O-acyltransferase synthesizes triacylglycerol from diacylglycerol and a fatty acyl-CoA.

## Proteins
Glycerol-3-phosphate dehydrogenase [NAD(+)], cytoplasmic (GPD1, Q5EA88); Dihydroxyacetone phosphate acyltransferase (GNPAT, A4IF87); Lipin 1 (LPIN1, E1BPE8); Diacylglycerol O-acyltransferase 1 (DGAT1, Q8MK44); 1-acyl-sn-glycerol-3-phosphate acyltransferase alpha (AGPAT1, Q95JH2)

## Metabolites
Coenzyme A; DG(14:0/16:0/0:0); Dihydroxyacetone phosphate; Docosahexaenoyl-CoA; Glycerol 3-phosphate; Hydrogen Ion; LPA(14:0/0:0); NAD; NADH; PA(14:0/16:0); Palmityl-CoA; Phosphate; TG(14:0/16:0/22:6(4Z,7Z,10Z,13Z,16Z,19Z)); Tetradecanoyl-CoA; Water

## Steps
1. NADH + Dihydroxyacetone phosphate + Hydrogen Ion => NAD + Glycerol 3-phosphate; catalyst: Glycerol-3-phosphate dehydrogenase [NAD(+)], cytoplasmic (GPD1)
2. Tetradecanoyl-CoA + Glycerol 3-phosphate => Coenzyme A + LPA(14:0/0:0); catalyst: Dihydroxyacetone phosphate acyltransferase (GNPAT)
3. Transport: LPA(14:0/0:0) [Mitochondrial Outer Membrane] => LPA(14:0/0:0) [Endoplasmic Reticulum Membrane]
4. Palmityl-CoA + LPA(14:0/0:0) => Coenzyme A + PA(14:0/16:0); catalyst: 1-acyl-sn-glycerol-3-phosphate acyltransferase alpha (AGPAT1)
5. Water + PA(14:0/16:0) => DG(14:0/16:0/0:0) + Phosphate; catalyst: Lipin 1 (LPIN1)
6. Docosahexaenoyl-CoA + DG(14:0/16:0/0:0) => Coenzyme A + TG(14:0/16:0/22:6(4Z,7Z,10Z,13Z,16Z,19Z)); catalyst: Diacylglycerol O-acyltransferase 1 (DGAT1)

## Linked pathways
Glycolysis via Dihydroxyacetone phosphate

Pathway: De Novo Triacylglycerol Biosynthesis TG(14:0/16:0/22:6(4Z,7Z,10Z,13Z,16Z,19Z)) (SMP0072759, PW073775)